Glyoxylate and dicarboxylate metabolism in Escherichia coli 99 0816
Subsystem of AGORA2 Escherichia coli 99 0816, a genome-scale metabolic model of Escherichia coli 99 0816, version 2.01. It holds 16 reactions and 37 genes.

reaction | equation | compartment | EC | gene rule | PMID
2-Hydroxy-3-oxoadipate glyoxylate-lyase (carboxylating) | 2-Hydroxy-3-oxoadipate + CO2 <=> 2-Oxoglutarate + glyoxylate + H+ | cytosol | - | BC70_RS10525 | -
glyoxalate carboligase | 2 glyoxylate + H+ => 2-Hydroxy-3-oxopropanoate + CO2 | cytosol | 4.1.1.47 | WP_001096881.1 or BC70_RS20905 | -
hydroxypyruvate isomerase | 3-hydroxypyruvate <=> 2-Hydroxy-3-oxopropanoate | cytosol | 5.3.1.22 | BC70_RS20900 or WP_000943570.1 | -
tartronate semialdehyde reductase irreversible | 2-Hydroxy-3-oxopropanoate + H+ + NADH => D-glycerate + NAD+ | cytosol | - | (BC70_RS20895 or WP_001303675.1 or BC70_RS06590 or WP_000765822.1) or (WP_001303675.1 or BC70_RS06590 or WP_000765822.1 or BC70_RS20895) | -
Glycerate Kinase | ATP + D-glycerate => D-Glycerate 2-phosphate + ADP + H+ | cytosol | 2.7.1.165, 2.7.1.31 | WP_001302086.1 or BC70_RS09615 or BC70_RS14565 | -
tartronate semialdehyde reductase, NADP | 2-Hydroxy-3-oxopropanoate + H+ + NADPH <=> D-glycerate + NADP+ | cytosol | 1.1.1.60 | (BC70_RS20895 or WP_001303675.1 or WP_000765822.1 or BC70_RS06590) or (BC70_RS20895 or WP_001303675.1 or BC70_RS06590 or WP_000765822.1) | -
Glyoxylate Oxidase | glyoxylate + H2O + NAD+ => 2 H+ + NADH + oxalate(2-) | cytosol | - | WP_001301920.1 or WP_000153502.1 or WP_000115947.1 or WP_001075665.1 or WP_000048659.1 | -
Glyoxylate synthase, reversible | CoA + H+ + L-malate <=> Acetyl-CoA + glyoxylate + H2O | cytosol | 2.3.3.9 | 1005430.3.4733_44.peg | -
Formate Dehydrogenase | Formate + NAD+ => CO2 + NADH | cytosol | 1.2.1.2 | BC70_RS15335 or (BC70_RS15350 or BC70_RS15345) or BC70_RS15340 or BC70_RS15210 or (BC70_RS02480 or BC70_RS02475) or BC70_RS02490 or BC70_RS02485 or BC70_RS02470 | -
Glycolaldehyde dehydrogenase | glycolaldehyde + H2O + NAD+ <=> glycolate + 2 H+ + NADH | cytosol | 1.2.1.21 | BC70_RS15595 | -
lacaldehyde reductase (S-propane-1,2-diol forming) | H+ + (S)-lactaldehyde + NADH <=> (S)-propane-1,2-diol + NAD+ | cytosol | 1.1.1.77 | (WP_000013588.1 or BC70_RS07900) or (BC70_RS07900 or WP_000013588.1) | -
Phosphoglycolate Phosphatase | 2-phosphonatoglycolate(3-) + H2O => glycolate + phosphate | cytosol | 3.1.3.18 | WP_000032691.1 or BC70_RS05495 | -
(R,R)-tartrate carboxy-lyase (D-glycerate-forming), irreversible | H+ + L-tartrate => CO2 + D-glycerate | cytosol | - | BC70_RS13755 and BC70_RS13755 | -
L(+)-tartrate dehydratase | L-tartrate => H2O + Oxaloacetate | cytosol | 4.2.1.32 | BC70_RS06890 or BC70_RS06895 | -
tartrate dehydrogenase | NAD+ + L-tartrate <=> H+ + NADH + Oxaloglycolate | cytosol | 1.1.1.93 | (BC70_RS13755 and BC70_RS13755) or (WP_000978495.1 or BC70_RS13755) | -
meso-Tartaric acid:NAD+ oxidoreductase | NAD+ + meso-Tartrate <=> H+ + NADH + Oxaloglycolate | cytosol | 1.1.1.93 | (BC70_RS13755 and BC70_RS13755) or (BC70_RS13755 or WP_000978495.1) | -